Lysine biosynthesis in an organism or community that the file does not name
Subsystem of cmtKEGGModel (sysbiomics/Cordyceps_militaris-GEM), a genome-scale metabolic model of an organism or community that the file does not name. It holds 10 reactions and 17 genes.

1. N6-(L-1,3-Dicarboxypropyl)-L-lysine:NAD+ oxidoreductase (L-lysine-forming) (R00715), EC 1.5.1.7
   H2O + NAD+ + N6-(L-1,3-Dicarboxypropyl)-L-lysine ⇌ NADH + 2-Oxoglutarate + L-Lysine + H+  (system)
   Genes: (CCM_03749) or (CCM_04910)

2. acetyl-CoA:2-oxoglutarate C-acetyltransferase (thioester-hydrolysing, carboxymethyl forming) (R00271), EC 2.3.3.14
   H2O + Acetyl-CoA + 2-Oxoglutarate ⇌ CoA + (R)-2-Hydroxybutane-1,2,4-tricarboxylate  (system)
   Genes: CCM_06007

3. (R)-2-hydroxybutane-1,2,4-tricarboxylate hydro-lyase (R03444), EC 4.2.1.-, 4.2.1.114
   (R)-2-Hydroxybutane-1,2,4-tricarboxylate ⇌ H2O + (Z)-But-1-ene-1,2,4-tricarboxylate  (system)
   Genes: (CCM_01191) or (CCM_01579)

4. Homoisocitrate hydro-lyase (R04371), EC 4.2.1.114, 4.2.1.36
   Homoisocitrate ⇌ H2O + (Z)-But-1-ene-1,2,4-tricarboxylate  (system)
   Genes: CCM_07793

5. L-2-aminoadipate:2-oxoglutarate aminotransferase (R01939), EC 2.6.1.39
   2-Oxoglutarate + L-2-Aminoadipate ⇌ L-Glutamate + 2-Oxoadipate  (system)
   Genes: (CCM_03801) or (CCM_05868) or (CCM_06988)

6. N6-(L-1,3-Dicarboxypropyl)-L-lysine:NADP+ oxidoreductase (R02315), EC 1.5.1.10
   H2O + NADP+ + N6-(L-1,3-Dicarboxypropyl)-L-lysine ⇌ NADPH + L-Glutamate + H+ + L-2-Aminoadipate 6-semialdehyde  (system)
   Genes: CCM_00396

7. (1R,2S)-1-hydroxybutane-1,2,4-tricarboxylate:NAD+ oxidoreductase (decarboxylating); (R01934), EC 1.1.1.286, 1.1.1.87
   NAD+ + Homoisocitrate ⇌ NADH + CO2 + H+ + 2-Oxoadipate  (system)
   Genes: (CCM_06018) or (CCM_09493)

8. L-2-aminoadipate-6-semialdehyde:NAD(P)+ 6-oxidoreductase; (R03098), EC 1.2.1.31
   ATP + L-2-Aminoadipate → Diphosphate + L-2-Aminoadipate adenylate  (system)
   Genes: (CCM_00621) or (CCM_02691) or (CCM_03255) or (CCM_03390) or (CCM_06702)

9. L-2-Aminoadipate-6-semialdehyde:NAD(P)+ 6-oxidoreductase (R04863), EC 1.2.1.31
   L-2-Aminoadipate adenylate + Holo-Lys2 → AMP + alpha-Aminoadipoyl-S-acyl enzyme  (system)
   Genes: (CCM_00621) or (CCM_02691) or (CCM_03255) or (CCM_03390) or (CCM_06702)

10. L-2-Aminoadipate-6-semialdehyde:NAD(P)+ 6-oxidoreductase (R04390), EC 1.2.1.31
   NADPH + H+ + alpha-Aminoadipoyl-S-acyl enzyme → NADP+ + L-2-Aminoadipate 6-semialdehyde + Holo-Lys2  (system)
   Genes: (CCM_00621) or (CCM_02691) or (CCM_03255) or (CCM_03390) or (CCM_06702)